lane821s003038_bin.1.o (franciscozorrilla/soil_auxo): Transport (part 2 of 2)
Organism: an organism or community that the file does not name
136 reactions and 161 genes.
The model file names no subsystems; reactions are grouped by the subsystem or pathway that their identifiers have in BiGG, VMH, KEGG or MetaCyc, so a group may be only a fragment of its pathway.

73. Inosine transport in via proton symport (INSt2)
   H+ [extracellular space] + Inosine [extracellular space] → H+ [cytosol] + Inosine [cytosol]
   Genes: k141_241_flag_0_multi_1404_4439_len_60730_8
   Rhea 29963, 29964; MetaNetX MNXR100850

74. Potassium ABC transporter (Kabc), EC 3.6.3.10, 3.6.3.12
   ATP [cytosol] + H2O [cytosol] + Potassium [extracellular space] → ADP [cytosol] + H+ [cytosol] + Potassium [cytosol] + Phosphate [cytosol]
   Genes: k141_34_flag_0_multi_1375_8503_len_110362_10 and k141_34_flag_0_multi_1375_8503_len_110362_11 and k141_34_flag_0_multi_1375_8503_len_110362_12
   Rhea 16777, 16778; MetaNetX MNXR100657

75. Lactose transport via ABC system (import) (LCTSabc)
   ATP [cytosol] + H2O [cytosol] + Lactose [extracellular space] → ADP [cytosol] + H+ [cytosol] + Lactose [cytosol] + Phosphate [cytosol]
   Genes: k141_210_flag_0_multi_1357_4460_len_58926_7 and k141_255_flag_0_multi_2094_4918_len_26991_13
   MetaNetX MNXR101024

76. L-leucine transport via ABC system (LEUabc)
   ATP [cytosol] + H2O [cytosol] + L-Leucine [extracellular space] → ADP [cytosol] + H+ [cytosol] + L-Leucine [cytosol] + Phosphate [cytosol]
   Genes: k141_105_flag_0_multi_1470_8008_len_227983_69 and k141_105_flag_0_multi_1470_8008_len_227983_75 and k141_105_flag_0_multi_1470_8008_len_227983_76 and k141_105_flag_0_multi_1470_8008_len_227983_77 and k141_105_flag_0_multi_1470_8008_len_227983_78
   Rhea 29807, 29808; MetaNetX MNXR101054

77. L leucine reversible transport via proton symport (LEUt2r)
   H+ [extracellular space] + L-Leucine [extracellular space] → H+ [cytosol] + L-Leucine [cytosol]
   Genes: k141_236_flag_0_multi_1863_0730_len_142823_107 or k141_310_flag_0_multi_1765_4519_len_111911_35 or (k141_312_flag_0_multi_1770_2615_len_149689_6 and k141_312_flag_0_multi_1770_2615_len_149689_7)
   MetaNetX MNXR101055

78. Lipoate transport via proton symport (LIPOPBt)
   H+ [extracellular space] + Lipoate [extracellular space] → H+ [cytosol] + Lipoate [cytosol]

79. L lysine transport out via proton antiport reversible (LYSt3r)
   H+ [extracellular space] + L-Lysine [cytosol] → H+ [cytosol] + L-Lysine [extracellular space]
   Genes: k141_201_flag_0_multi_1844_3512_len_431985_269 or k141_402_flag_0_multi_1378_2972_len_9092_6 or k141_414_flag_0_multi_1567_5339_len_147642_151
   MetaNetX MNXR101267

80. Maltose transport via ABC system (MALTabc), EC 3.6.3.19
   ATP [cytosol] + H2O [cytosol] + Maltose [extracellular space] → ADP [cytosol] + H+ [cytosol] + Maltose [cytosol] + Phosphate [cytosol]
   Genes: k141_115_flag_0_multi_1665_5843_len_100275_46 or (k141_210_flag_0_multi_1357_4460_len_58926_9 and k141_236_flag_0_multi_1863_0730_len_142823_121 and k141_236_flag_0_multi_1863_0730_len_142823_122)
   Rhea 22132, 22133; MetaNetX MNXR101362

81. Maltose transport via PEP:Pyr PTS (MALTpts)
   Maltose [extracellular space] + Phosphoenolpyruvate [cytosol] → Maltose 6'-phosphate [cytosol] + Pyruvate [cytosol]
   Genes: k141_266_flag_0_multi_1575_1146_len_89080_48 and k141_266_flag_0_multi_1575_1146_len_89080_49
   MetaNetX MNXR101363

82. L malate reversible transport via proton symport (MALt2r)
   H+ [extracellular space] + L-Malate [extracellular space] → H+ [cytosol] + L-Malate [cytosol]
   Genes: k141_236_flag_0_multi_1863_0730_len_142823_71
   MetaNetX MNXR101372

83. D-mannose transport via PEP:Pyr PTS (MANpts)
   D-Mannose [extracellular space] + Phosphoenolpyruvate [cytosol] → D-Mannose 6-phosphate [cytosol] + Pyruvate [cytosol]
   Genes: k141_266_flag_0_multi_1575_1146_len_89080_48 and k141_266_flag_0_multi_1575_1146_len_89080_49
   MetaNetX MNXR101401

84. D-methionine transport via ABC system (METDabc)
   ATP [cytosol] + H2O [cytosol] + D-Methionine [extracellular space] → ADP [cytosol] + H+ [cytosol] + D-Methionine [cytosol] + Phosphate [cytosol]
   Genes: (k141_201_flag_0_multi_1844_3512_len_431985_103 and k141_201_flag_0_multi_1844_3512_len_431985_104 and k141_201_flag_0_multi_1844_3512_len_431985_105) or (k141_98_flag_0_multi_1955_0000_len_72914_26 and k141_98_flag_0_multi_1955_0000_len_72914_27 and k141_98_flag_0_multi_1955_0000_len_72914_28 and k141_98_flag_0_multi_1955_0000_len_72914_29)
   Rhea 29767, 29768; MetaNetX MNXR101472

85. L methionine R oxide transport via ABC system (METSRabc)
   ATP [cytosol] + H2O [cytosol] + L methionine R oxide [extracellular space] → ADP [cytosol] + H+ [cytosol] + L methionine R oxide [cytosol] + Phosphate [cytosol]
   Genes: (k141_201_flag_0_multi_1844_3512_len_431985_103 and k141_201_flag_0_multi_1844_3512_len_431985_104 and k141_201_flag_0_multi_1844_3512_len_431985_105) or (k141_98_flag_0_multi_1955_0000_len_72914_26 and k141_98_flag_0_multi_1955_0000_len_72914_27 and k141_98_flag_0_multi_1955_0000_len_72914_28 and k141_98_flag_0_multi_1955_0000_len_72914_29)
   MetaNetX MNXR101487

86. L methionine S oxide transport via ABC system (METSabc)
   ATP [cytosol] + H2O [cytosol] + L Methionine S oxide [extracellular space] → ADP [cytosol] + H+ [cytosol] + L Methionine S oxide [cytosol] + Phosphate [cytosol]
   Genes: (k141_201_flag_0_multi_1844_3512_len_431985_103 and k141_201_flag_0_multi_1844_3512_len_431985_104 and k141_201_flag_0_multi_1844_3512_len_431985_105) or (k141_98_flag_0_multi_1955_0000_len_72914_26 and k141_98_flag_0_multi_1955_0000_len_72914_27 and k141_98_flag_0_multi_1955_0000_len_72914_28 and k141_98_flag_0_multi_1955_0000_len_72914_29)
   MetaNetX MNXR101482

87. L-methionine transport via ABC system (METabc)
   ATP [cytosol] + H2O [cytosol] + L-Methionine [extracellular space] → ADP [cytosol] + H+ [cytosol] + L-Methionine [cytosol] + Phosphate [cytosol]
   Genes: (k141_201_flag_0_multi_1844_3512_len_431985_103 and k141_201_flag_0_multi_1844_3512_len_431985_104 and k141_201_flag_0_multi_1844_3512_len_431985_105) or (k141_98_flag_0_multi_1955_0000_len_72914_26 and k141_98_flag_0_multi_1955_0000_len_72914_27 and k141_98_flag_0_multi_1955_0000_len_72914_28 and k141_98_flag_0_multi_1955_0000_len_72914_29)
   Rhea 29779, 29780; MetaNetX MNXR101489

88. Magnesium transport in/out via permease (no H+) (MGt5)
   Magnesium [cytosol] ⇌ Magnesium [extracellular space]
   Genes: k141_295_flag_0_multi_1900_4636_len_42644_4 or k141_34_flag_0_multi_1375_8503_len_110362_3
   Rhea 29827, 29828; MetaNetX MNXR101507

89. Mannitol transport via PEP:Pyr PTS (MNLpts)
   D-Mannitol [extracellular space] + Phosphoenolpyruvate [cytosol] → D-Mannitol 1-phosphate [cytosol] + Pyruvate [cytosol]
   Genes: k141_266_flag_0_multi_1575_1146_len_89080_48 and k141_266_flag_0_multi_1575_1146_len_89080_49 and k141_414_flag_0_multi_1567_5339_len_147642_73
   MetaNetX MNXR101677

90. Manganese transport via ABC system (MNabc), EC 3.6.3.35
   ATP [cytosol] + H2O [cytosol] + Manganese [extracellular space] → ADP [cytosol] + H+ [cytosol] + Manganese [cytosol] + Phosphate [cytosol]
   Genes: k141_201_flag_0_multi_1844_3512_len_431985_119 and k141_201_flag_0_multi_1844_3512_len_431985_120 and k141_201_flag_0_multi_1844_3512_len_431985_121 and k141_201_flag_0_multi_1844_3512_len_431985_122
   Rhea 17365, 17366; MetaNetX MNXR101680

91. Manganese transport in via proton symport (MNt2)
   H+ [extracellular space] + Manganese [extracellular space] → H+ [cytosol] + Manganese [cytosol]
   Genes: k141_312_flag_0_multi_1770_2615_len_149689_47 or k141_360_flag_0_multi_1426_8795_len_142106_93
   Rhea 29007, 29008; MetaNetX MNXR101681

92. Methanesulfonate transport via ABC system (MSO3abc)
   ATP [cytosol] + H2O [cytosol] + Methanesulfonate [extracellular space] → ADP [cytosol] + H+ [cytosol] + Methanesulfonate [cytosol] + Phosphate [cytosol]
   Genes: k141_204_flag_0_multi_1971_2108_len_30109_13 and k141_204_flag_0_multi_1971_2108_len_30109_14 and k141_204_flag_0_multi_1971_2108_len_30109_15
   MetaNetX MNXR101741

93. Nickel transport via ABC system (NIabc), EC 3.6.3.24
   ATP [cytosol] + H2O [cytosol] + Nickel [extracellular space] → ADP [cytosol] + H+ [cytosol] + Nickel [cytosol] + Phosphate [cytosol]
   Genes: k141_98_flag_0_multi_1955_0000_len_72914_35 or (k141_143_flag_0_multi_2169_8167_len_44155_24 and k141_143_flag_0_multi_2169_8167_len_44155_25 and k141_143_flag_0_multi_2169_8167_len_44155_26 and k141_414_flag_0_multi_1567_5339_len_147642_71)
   Rhea 15557, 15558; MetaNetX MNXR101959

94. Nitrite transport out via proton antiport (NO2t3)
   H+ [extracellular space] + Nitrite [cytosol] → H+ [cytosol] + Nitrite [extracellular space]
   Genes: k141_156_flag_0_multi_1414_1518_len_117468_6
   Rhea 28979, 28980; MetaNetX MNXR101985

95. Nitrate transport in via proton symport (NO3t2)
   H+ [extracellular space] + Nitrate [extracellular space] → H+ [cytosol] + Nitrate [cytosol]
   Genes: k141_284_flag_0_multi_1343_7267_len_264416_219
   MetaNetX MNXR101993

96. Ornithine transport in via proton symport (ORNt2)
   H+ [extracellular space] + L Ornithine [extracellular space] → H+ [cytosol] + L Ornithine [cytosol]
   Genes: k141_325_flag_0_multi_1538_4822_len_71425_31
   MetaNetX MNXR102224

97. OXAt_1
   Oxalate [extracellular space] ⇌ Oxalate [cytosol]

98. Phosphate transport via ABC system (PIabc), EC 3.6.3.27
   ATP [cytosol] + H2O [cytosol] + Phosphate [extracellular space] → ADP [cytosol] + H+ [cytosol] + 2 Phosphate [cytosol]
   Genes: k141_266_flag_0_multi_1575_1146_len_89080_46
   Rhea 24440, 24441; MetaNetX MNXR102870

99. Phosphate transport in/out via three Na+ symporter (PIt7)
   3 Sodium [extracellular space] + Phosphate [extracellular space] → 3 Sodium [cytosol] + Phosphate [cytosol]
   Genes: k141_164_flag_0_multi_1391_6167_len_222833_184
   MetaNetX MNXR102874

100. Propanoyl phosphate transport (transport mechanism unknown - evidence from biolog data) (PPAP_Et)
   Propanoyl phosphate [extracellular space] ⇌ Propanoyl phosphate [cytosol]

101. L-proline transport via ABC system (PROabc)
   ATP [cytosol] + H2O [cytosol] + L-Proline [extracellular space] → ADP [cytosol] + H+ [cytosol] + Phosphate [cytosol] + L-Proline [cytosol]
   Genes: k141_98_flag_0_multi_1955_0000_len_72914_44
   Rhea 29815, 29816; MetaNetX MNXR103210

102. Putrescine transport via ABC system (PTRCabc), EC 3.6.3.31
   ATP [cytosol] + H2O [cytosol] + Putrescine [extracellular space] → ADP [cytosol] + H+ [cytosol] + Phosphate [cytosol] + Putrescine [cytosol]
   Genes: (k141_118_flag_0_multi_1246_7054_len_50887_41 and k141_118_flag_0_multi_1246_7054_len_50887_42 and k141_393_flag_0_multi_1602_9528_len_95166_44) or (k141_393_flag_0_multi_1602_9528_len_95166_44 and k141_94_flag_1_multi_1672_5449_len_44232_33 and k141_98_flag_0_multi_1955_0000_len_72914_10)
   Rhea 29995, 29996; MetaNetX MNXR103338

103. Agmatine/putrescine antiporter (periplasm) (AGMPTRCtpp)
   Agmatine [periplasm] + Putrescine [cytosol] ⇌ Agmatine [cytosol] + Putrescine [periplasm]
   Genes: k141_287_flag_0_multi_1697_8421_len_129142_76 or k141_325_flag_0_multi_1538_4822_len_71425_45 or k141_414_flag_0_multi_1567_5339_len_147642_108
   MetaNetX MNXR95553

104. Raffinose transport in via proton symport (RAFFINt2)
   H+ [extracellular space] + Raffinose [extracellular space] → H+ [cytosol] + Raffinose [cytosol]
   MetaNetX MNXR103416

105. Riboflavin transport in via proton symport (RIBFLVt2)
   H+ [extracellular space] + Riboflavin C17H20N4O6 [extracellular space] → H+ [cytosol] + Riboflavin C17H20N4O6 [cytosol]
   Genes: k141_330_flag_0_multi_1390_7355_len_126266_24
   MetaNetX MNXR104030

106. L-Rhamnose transport (transport mechanism unknown - evidence from biolog data) (RMN_Et)
   L-Rhamnose [extracellular space] ⇌ L-Rhamnose [cytosol]

107. L-rhamnose transport (ATP-dependent) (RMNabc)
   ATP [cytosol] + H2O [cytosol] + L-Rhamnose [extracellular space] → ADP [cytosol] + H+ [cytosol] + Phosphate [cytosol] + L-Rhamnose [cytosol]
   Genes: k141_201_flag_0_multi_1844_3512_len_431985_276 and k141_325_flag_0_multi_1538_4822_len_71425_4 and k141_393_flag_0_multi_1602_9528_len_95166_22
   MetaNetX MNXR104040

108. Salicin transport via PEP:Pyr PTS (SALCpts)
   Phosphoenolpyruvate [cytosol] + Salicin [extracellular space] → Pyruvate [cytosol] + Salicin 6-phosphate [cytosol]
   Genes: k141_266_flag_0_multi_1575_1146_len_89080_48 and k141_266_flag_0_multi_1575_1146_len_89080_49
   MetaNetX MNXR104266

109. L serine reversible transport via proton symport (SERt2r)
   H+ [extracellular space] + L-Serine [extracellular space] → H+ [cytosol] + L-Serine [cytosol]
   Genes: k141_236_flag_0_multi_1863_0730_len_142823_7 or k141_98_flag_0_multi_1955_0000_len_72914_17
   Rhea 28887, 28888; MetaNetX MNXR104352

110. Sulfate transport in via proton symport (SO4t2)
   H+ [extracellular space] + Sulfate [extracellular space] → H+ [cytosol] + Sulfate [cytosol]
   Genes: k141_287_flag_0_multi_1697_8421_len_129142_46 or k141_325_flag_0_multi_1538_4822_len_71425_50 or k141_351_flag_0_multi_1960_2741_len_27410_20
   Rhea 28574, 28575; MetaNetX MNXR104466

111. Spermidine transport via ABC system (SPMDabc), EC 3.6.3.31
   ATP [cytosol] + H2O [cytosol] + Spermidine [extracellular space] → ADP [cytosol] + H+ [cytosol] + Phosphate [cytosol] + Spermidine [cytosol]
   Genes: (k141_118_flag_0_multi_1246_7054_len_50887_41 and k141_118_flag_0_multi_1246_7054_len_50887_42 and k141_393_flag_0_multi_1602_9528_len_95166_44) or (k141_393_flag_0_multi_1602_9528_len_95166_44 and k141_94_flag_1_multi_1672_5449_len_44232_33 and k141_98_flag_0_multi_1955_0000_len_72914_10)
   Rhea 29999, 30000; MetaNetX MNXR104494

112. Sucrose transport via PEP:Pyr PTS (SUCpts)
   Phosphoenolpyruvate [cytosol] + Sucrose [extracellular space] → Pyruvate [cytosol] + Sucrose 6-phosphate [cytosol]
   Genes: (k141_266_flag_0_multi_1575_1146_len_89080_48 and k141_266_flag_0_multi_1575_1146_len_89080_49) or (k141_266_flag_0_multi_1575_1146_len_89080_48 and k141_266_flag_0_multi_1575_1146_len_89080_49 and k141_53_flag_0_multi_1291_8251_len_177249_98)
   MetaNetX MNXR104643

113. Sulfur diffusion (St)
   Sulfur [extracellular space] ⇌ Sulfur [cytosol]
   Genes: none (spontaneous)
   MetaNetX MNXR138845

114. Tartrate/succinate antiporter (TARTRt7)
   Succinate [cytosol] + L-tartrate [extracellular space] ⇌ Succinate [extracellular space] + L-tartrate [cytosol]
   Rhea 29259, 29260; MetaNetX MNXR104723

115. Taurine transport via ABC system (TAURabc), EC 3.6.3.36
   ATP [cytosol] + H2O [cytosol] + Taurine [extracellular space] → ADP [cytosol] + H+ [cytosol] + Phosphate [cytosol] + Taurine [cytosol]
   Genes: (k141_312_flag_0_multi_1770_2615_len_149689_55 and k141_409_flag_0_multi_1622_5406_len_84887_21) or (k141_204_flag_0_multi_1971_2108_len_30109_13 and k141_204_flag_0_multi_1971_2108_len_30109_14 and k141_204_flag_0_multi_1971_2108_len_30109_15)
   Rhea 14613, 14614; MetaNetX MNXR104732

116. Thymidine transport in via proton symport (THMDt2)
   H+ [extracellular space] + Thymidine [extracellular space] → H+ [cytosol] + Thymidine [cytosol]
   Genes: k141_406_flag_0_multi_1880_9444_len_42908_23 or k141_414_flag_0_multi_1567_5339_len_147642_3
   Rhea 29955, 29956; MetaNetX MNXR104818

117. Trehalose transport via PEP:Pyr PTS (TREpts), EC 2.7.1.69
   Phosphoenolpyruvate [cytosol] + Trehalose [extracellular space] → Pyruvate [cytosol] + Alpha,alpha'-Trehalose 6-phosphate [cytosol]
   Genes: k141_266_flag_0_multi_1575_1146_len_89080_48 and k141_266_flag_0_multi_1575_1146_len_89080_49
   MetaNetX MNXR104931

118. L tryptophan reversible transport via proton symport (TRPt2r)
   H+ [extracellular space] + L-Tryptophan [extracellular space] → H+ [cytosol] + L-Tryptophan [cytosol]
   Genes: k141_115_flag_0_multi_1665_5843_len_100275_91
   Rhea 28879, 28880; MetaNetX MNXR104950

119. Urate permease (URATEt_1)
   H+ [extracellular space] + Urate [extracellular space] → H+ [cytosol] + Urate [cytosol]
   Genes: k141_210_flag_0_multi_1357_4460_len_58926_50 or k141_351_flag_0_multi_1960_2741_len_27410_14
   MetaNetX MNXR105146

120. Uracil transport in via proton symport (URAt2)
   H+ [extracellular space] + Uracil [extracellular space] → H+ [cytosol] + Uracil [cytosol]
   Genes: k141_160_flag_0_multi_1425_8903_len_247029_87 or k141_180_flag_0_multi_1772_8822_len_38210_10 or k141_407_flag_0_multi_1876_0505_len_37680_12
   Rhea 29239, 29240; MetaNetX MNXR105148

121. L-valine transport via ABC system (VALabc)
   ATP [cytosol] + H2O [cytosol] + L-Valine [extracellular space] → ADP [cytosol] + H+ [cytosol] + Phosphate [cytosol] + L-Valine [cytosol]
   Genes: k141_105_flag_0_multi_1470_8008_len_227983_69 and k141_105_flag_0_multi_1470_8008_len_227983_75 and k141_105_flag_0_multi_1470_8008_len_227983_76 and k141_105_flag_0_multi_1470_8008_len_227983_77 and k141_105_flag_0_multi_1470_8008_len_227983_78
   Rhea 29803, 29804; MetaNetX MNXR105187

122. L valine reversible transport via proton symport (VALt2r)
   H+ [extracellular space] + L-Valine [extracellular space] → H+ [cytosol] + L-Valine [cytosol]
   Genes: k141_236_flag_0_multi_1863_0730_len_142823_107 or k141_310_flag_0_multi_1765_4519_len_111911_35 or (k141_312_flag_0_multi_1770_2615_len_149689_6 and k141_312_flag_0_multi_1770_2615_len_149689_7)
   MetaNetX MNXR105188

123. Xanthine transport in via proton symport (XANt2)
   H+ [extracellular space] + Xanthine [extracellular space] → H+ [cytosol] + Xanthine [cytosol]
   Genes: k141_210_flag_0_multi_1357_4460_len_58926_50 or k141_351_flag_0_multi_1960_2741_len_27410_14 or k141_393_flag_0_multi_1602_9528_len_95166_33
   Rhea 29663, 29664; MetaNetX MNXR105227

124. D-xylose transport via ABC system (XYLabc)
   ATP [cytosol] + H2O [cytosol] + D-Xylose [extracellular space] → ADP [cytosol] + H+ [cytosol] + Phosphate [cytosol] + D-Xylose [cytosol]
   Genes: (k141_160_flag_0_multi_1425_8903_len_247029_194 and k141_236_flag_0_multi_1863_0730_len_142823_103) or (k141_201_flag_0_multi_1844_3512_len_431985_276 and k141_201_flag_0_multi_1844_3512_len_431985_277 and k141_325_flag_0_multi_1538_4822_len_71425_4)
   Rhea 29899, 29900; MetaNetX MNXR105268

125. D-xylose transport in via proton symport (XYLt2)
   H+ [extracellular space] + D-Xylose [extracellular space] → H+ [cytosol] + D-Xylose [cytosol]
   Genes: k141_156_flag_0_multi_1414_1518_len_117468_22 or k141_262_flag_1_multi_1278_6260_len_82147_77
   Rhea 28959, 28960; MetaNetX MNXR105271

126. Acetoin transport via ABC system (ACTNabc)
   R Acetoin [extracellular space] + ATP [cytosol] + H2O [cytosol] → R Acetoin [cytosol] + ADP [cytosol] + H+ [cytosol] + Phosphate [cytosol]
   Genes: k141_159_flag_1_multi_1578_7849_len_17260_4 and k141_406_flag_0_multi_1880_9444_len_42908_27 and k141_406_flag_0_multi_1880_9444_len_42908_28
   MetaNetX MNXR95424

127. Acetoin efflux  via ABC system (ACTNabc1)
   R Acetoin [cytosol] + ATP [cytosol] + H2O [cytosol] → R Acetoin [extracellular space] + ADP [cytosol] + H+ [cytosol] + Phosphate [cytosol]
   Genes: k141_159_flag_1_multi_1578_7849_len_17260_4 and k141_406_flag_0_multi_1880_9444_len_42908_27 and k141_406_flag_0_multi_1880_9444_len_42908_28
   MetaNetX MNXR95425

128. Calcium efflux  via ABC system (CA2abc1), EC 3.6.3.8
   ATP [cytosol] + Calcium [cytosol] + H2O [cytosol] → ADP [cytosol] + Calcium [extracellular space] + H+ [cytosol] + Phosphate [cytosol]
   Genes: k141_160_flag_0_multi_1425_8903_len_247029_98
   Rhea 18105, 18106; MetaNetX MNXR96435

129. Citrate transport in via Ca complex (CITt14)
   Calcium [extracellular space] + Citrate [extracellular space] + H+ [extracellular space] → Calcium [cytosol] + Citrate [cytosol] + H+ [cytosol]
   Genes: k141_414_flag_0_multi_1567_5339_len_147642_74
   MetaNetX MNXR96744

130. Calcium transport inout via proton antiporter (CAt4)
   Calcium [cytosol] + H+ [extracellular space] → Calcium [extracellular space] + H+ [cytosol]
   Genes: k141_236_flag_0_multi_1863_0730_len_142823_22
   MetaNetX MNXR96437

131. Cobalt (Co+2) transport via diffusion (extracellular to cytoplasm) (COBALTt5)
   Co2+ [cytosol] ⇌ Co2+ [extracellular space]
   Rhea 28578, 28579; MetaNetX MNXR96821

132. Cobalt transport via ABC system (COabc)
   ATP [cytosol] + Co2+ [extracellular space] + H2O [cytosol] → ADP [cytosol] + Co2+ [cytosol] + H+ [cytosol] + Phosphate [cytosol]
   Genes: k141_53_flag_0_multi_1291_8251_len_177249_17 or (k141_53_flag_0_multi_1291_8251_len_177249_17 and k141_53_flag_0_multi_1291_8251_len_177249_18 and k141_53_flag_0_multi_1291_8251_len_177249_19)
   Rhea 32779, 32780; MetaNetX MNXR96862

133. D-ribose transport via ABC system (RIBabc), EC 3.6.3.17
   ATP [cytosol] + H2O [cytosol] + D-Ribose [extracellular space] → ADP [cytosol] + H+ [cytosol] + Phosphate [cytosol] + D-Ribose [cytosol]
   Genes: (k141_401_flag_1_multi_1940_4415_len_10376_3 and k141_401_flag_1_multi_1940_4415_len_10376_4) or (k141_236_flag_0_multi_1863_0730_len_142823_104 and k141_401_flag_1_multi_1940_4415_len_10376_3 and k141_401_flag_1_multi_1940_4415_len_10376_4) or (k141_9_flag_0_multi_2784_5739_len_78549_64 and k141_9_flag_0_multi_2784_5739_len_78549_65 and k141_9_flag_0_multi_2784_5739_len_78549_66 and k141_9_flag_0_multi_2784_5739_len_78549_67)
   Rhea 29903, 29904; MetaNetX MNXR104034

134. D ribose transport out via ABC system (RIBabc1)
   ATP [cytosol] + H2O [cytosol] + D-Ribose [cytosol] → ADP [cytosol] + H+ [cytosol] + Phosphate [cytosol] + D-Ribose [extracellular space]
   Genes: k141_9_flag_0_multi_2784_5739_len_78549_64 and k141_9_flag_0_multi_2784_5739_len_78549_65 and k141_9_flag_0_multi_2784_5739_len_78549_66 and k141_9_flag_0_multi_2784_5739_len_78549_67
   Rhea 29903, 29904; MetaNetX MNXR104035

135. Zinc transport out via antiport (ZN2t4)
   H+ [extracellular space] + Potassium [extracellular space] + Zinc [cytosol] → H+ [cytosol] + Potassium [cytosol] + Zinc [extracellular space]
   Genes: k141_287_flag_0_multi_1697_8421_len_129142_31
   MetaNetX MNXR105279

136. Zinc transport via ABC system (ZNabc), EC 3.6.3.5
   ATP [cytosol] + H2O [cytosol] + Zinc [extracellular space] → ADP [cytosol] + H+ [cytosol] + Phosphate [cytosol] + Zinc [cytosol]
   Genes: k141_85_flag_1_multi_1530_8331_len_14009_6
   Rhea 29795, 29796; MetaNetX MNXR105281